A KEGG organism pathway
Organism: Haemophilus influenzae C486 (Prokaryotes > Bacteria > other Gammaproteobacteria > Haemophilus)
Genes are placed on KEGG's reference pathway by orthology. The organism may not use every step.

[Reaction sequence 1]
1. Acetyl-CoA <=> Acetyl phosphate. Acetyl-CoA + Orthophosphate <=> CoA + Acetyl phosphate (R00230, EC 2.3.1.8). Catalysed by phosphate acetyltransferase: pta (NTHIC486_01542).
2. Acetyl phosphate <=> Acetate. ATP + Acetate <=> ADP + Acetyl phosphate (R00315, EC 2.7.2.1). Catalysed by acetate kinase: ackA (NTHIC486_01541).

[Further reactions]
Acetyl-CoA => Malonyl-CoA. ATP + Acetyl-CoA + HCO3- <=> ADP + Orthophosphate + Malonyl-CoA (R00742, EC 6.4.1.2). Catalysed by acetyl-CoA carboxylase, biotin carboxylase subunit: accC (NTHIC486_00002); acetyl-CoA carboxylase carboxyl transferase subunit alpha: accA (NTHIC486_00580); acetyl-CoA carboxylase carboxyl transferase subunit beta: accD (NTHIC486_01399); acetyl-CoA carboxylase biotin carboxyl carrier protein: accB (NTHIC486_00003).
Succinate <=> Fumarate. Quinone + Succinate <=> Hydroquinone + Fumarate (R02164, EC 1.3.5.1). Catalysed by succinate dehydrogenase flavoprotein subunit: frdA (NTHIC486_00139); succinate dehydrogenase iron-sulfur subunit: frdB (NTHIC486_00140); succinate dehydrogenase subunit C: frdC (NTHIC486_00141); succinate dehydrogenase subunit D: frdD (NTHIC486_00142).
Fumarate <=> (S)-Malate. (S)-Malate <=> Fumarate + H2O (R01082, EC 4.2.1.2). Catalysed by fumarate hydratase, class II: fumC (NTHIC486_01305).
Phosphoenolpyruvate => Oxaloacetate. Orthophosphate + Oxaloacetate <=> H2O + Phosphoenolpyruvate + CO2 (R00345, EC 4.1.1.31). Catalysed by phosphoenolpyruvate carboxylase: ppc (NTHIC486_01514).
Oxaloacetate => (S)-Malate. (S)-Malate + NAD+ <=> Oxaloacetate + NADH + H+ (R00342, EC 1.1.1.37). Catalysed by malate dehydrogenase: mdh (NTHIC486_01535).
Succinate => Succinyl-CoA. ATP + Succinate + CoA <=> ADP + Orthophosphate + Succinyl-CoA (R00405, EC 6.2.1.5). Catalysed by succinyl-CoA synthetase alpha subunit: sucD (NTHIC486_01548); succinyl-CoA synthetase beta subunit: sucC (NTHIC486_01549).
10-Formyltetrahydrofolate => 5,10-Methenyltetrahydrofolate. 5,10-Methenyltetrahydrofolate + H2O <=> 10-Formyltetrahydrofolate + H+ (R01655, EC 3.5.4.9). Catalysed by methylenetetrahydrofolate dehydrogenase (NADP+) / methenyltetrahydrofolate cyclohydrolase: folD (NTHIC486_00788).
5,10-Methenyltetrahydrofolate => 5,10-Methylenetetrahydrofolate. 5,10-Methylenetetrahydrofolate + NADP+ <=> 5,10-Methenyltetrahydrofolate + NADPH (R01220, EC 1.5.1.5). Catalysed by methylenetetrahydrofolate dehydrogenase (NADP+) / methenyltetrahydrofolate cyclohydrolase: folD.
5,10-Methylenetetrahydrofolate => 5-Methyltetrahydrofolate. 5-Methyltetrahydrofolate + NAD+ <=> 5,10-Methylenetetrahydrofolate + NADH + H+ (R07168, EC 1.5.1.54). Catalysed by methylenetetrahydrofolate reductase (NADH): metF (NTHIC486_01264).

This pathway is Carbon fixation pathways in prokaryotes - Haemophilus influenzae C486.
KEGG pathway hic00720
Class: Metabolism > Energy metabolism

[Modules complete in this genome]
Phosphate acetyltransferase-acetate kinase pathway, acetyl-CoA => acetate (M00579)
